Cyanoamino acid metabolism in an organism or community that the file does not name
Subsystem of cmtKEGG (sysbiomics/Cordyceps_militaris-GEM), a genome-scale metabolic model of an organism or community that the file does not name. It holds 14 reactions and 18 genes.

- H2O + L-Asparagine <-> Ammonia + L-Aspartate in the system. L-Asparagine amidohydrolase (EC 3.5.1.1, 3.5.1.38, 3.5.5.4), encoded by CCM_02918. Included by getKEGGModelFromOrganism (without HMMs)
- H2O + Formamide <-> Ammonia + Formate in the system. Formamide amidohydrolase (EC 3.5.1.49), encoded by CCM_01689 or CCM_09320. Included by getKEGGModelFromOrganism (without HMMs)
- H2O + Glycine + 5,10-Methylenetetrahydrofolate <-> L-Serine + Tetrahydrofolate in the system. 5,10-Methylenetetrahydrofolate:glycine hydroxymethyltransferase (EC 2.1.2.1), encoded by CCM_00764 or CCM_01317. Included by getKEGGModelFromOrganism (without HMMs)
- Formamide -> H2O + Hydrogen cyanide in the system. formamide hydro-lyase (cyanide-forming) (EC 4.2.1.66), encoded by CCM_07886. Included by getKEGGModelFromOrganism (without HMMs)
- H2O + Prunasin <-> D-Glucose + Mandelonitrile in the system. (R)-Prunasin beta-D-glucohydrolase (EC 3.2.1.21, 3.2.1.118), encoded by CCM_05296 or CCM_00556 or CCM_00791 or CCM_02750 or CCM_04729 or CCM_05167 or CCM_06730. Included by getKEGGModelFromOrganism (without HMMs)
- D-Glucose + Prunasin <-> H2O + Amygdalin in the system. amygdalin beta-glucosidase (EC 3.2.1.21, 3.2.1.117), encoded by CCM_05296 or CCM_00556 or CCM_00791 or CCM_02750 or CCM_04729 or CCM_05167 or CCM_06730. Included by getKEGGModelFromOrganism (without HMMs)
- L-Glutamate + 3-Cyano-L-alanine -> H2O + gamma-Glutamyl-beta-cyanoalanine in the system. (5-glutamyl)-peptide:amino-acid 5-glutamyltransferase (EC 2.3.2.2), encoded by CCM_02065 or CCM_02473 or CCM_05577 or CCM_05722 or CCM_09583. Included by getKEGGModelFromOrganism (without HMMs)
- L-Glutamate + 3-Aminopropiononitrile -> H2O + gamma-Glutamyl-beta-aminopropiononitrile in the system. gamma-glutamyl-beta-aminopropiononitrile amidohydrolase (EC 2.3.2.2), encoded by CCM_02065 or CCM_02473 or CCM_05577 or CCM_05722 or CCM_09583. Included by getKEGGModelFromOrganism (without HMMs)
- H2O + Dhurrin -> beta-D-Glucose + (S)-4-Hydroxymandelonitrile in the system. beta-D-glucoside glucohydrolase (EC 3.2.1.21), encoded by CCM_05296 or CCM_00556 or CCM_00791 or CCM_02750 or CCM_04729 or CCM_05167 or CCM_06730. Included by getKEGGModelFromOrganism (without HMMs)
- H2O + Lotaustralin -> beta-D-Glucose + (2R)-2-Hydroxy-2-methylbutanenitrile in the system. beta-D-glucoside glucohydrolase (EC 3.2.1.21), encoded by CCM_05296 or CCM_00556 or CCM_00791 or CCM_02750 or CCM_04729 or CCM_05167 or CCM_06730. Included by getKEGGModelFromOrganism (without HMMs)
- H2O + Linamarin -> beta-D-Glucose + Acetone cyanohydrin in the system. beta-D-glucoside glucohydrolase (EC 3.2.1.21), encoded by CCM_05296 or CCM_00556 or CCM_00791 or CCM_02750 or CCM_04729 or CCM_05167 or CCM_06730. Included by getKEGGModelFromOrganism (without HMMs)
- (E)-2-Methylbutanal oxime <-> (Z)-2-Methylbutanal oxime in the system. R10030 (EC 1.14.14.41), no gene assigned. Included by getKEGGModelFromOrganism (without HMMs). Spontaneous reaction
- (E)-2-Methylpropanal oxime <-> (Z)-2-Methylpropanal oxime in the system. 2-methylpropanal-oxime cis-trans isomerase (EC 1.14.14.41), no gene assigned. Included by getKEGGModelFromOrganism (without HMMs). Spontaneous reaction
- (E)-Phenylacetaldoxime <-> (Z)-Phenylacetaldehyde oxime in the system. R10041 (EC 1.14.14.44), no gene assigned. Included by getKEGGModelFromOrganism (without HMMs). Spontaneous reaction

Genes: CCM_02918, CCM_01689, CCM_09320, CCM_00764, CCM_01317, CCM_07886, CCM_05296, CCM_00556, CCM_00791, CCM_02750, CCM_04729, CCM_05167, CCM_06730, CCM_02065, CCM_02473, CCM_05577, CCM_05722, CCM_09583